De Novo Triacylglycerol Biosynthesis TG(14:1(9Z)/18:3(9Z,12Z,15Z)/22:0) (SMP0088576, PW089595)

Organism: Rattus norvegicus
Category: Metabolite Pathway / Metabolic

Summary
A triglyceride (TG, triacylglycerol, TAG, or triacylglyceride) is an ester derived from glycerol and three fatty acids. Triglycerides are the main constituents of body fat in humans and other animals, as well as vegetable fat. They are also present in the blood to enable the bidirectional transference of adipose fat and blood glucose from the liver, and are a major component of human skin oils (Wikipedia). De novo biosynthesis of triglycerides is also known as the phosphatidic acid pathway, and it is mainly associated with the liver and adipose tissue. All membrane-localized enzymes are coloured dark green in the image. First, dihydroxyacetone phosphate (or glycerone phosphate) from glycolysis is used by the cytosolic enzyme glycerol-3-phosphate dehydrogenase [NAD(+)] to synthesize sn-glycerol 3-phosphate. Second, the mitochondrial outer membrane enzyme glycerol-3-phosphate acyltransferase esterifies an acyl-group to the sn-1 position of sn-glycerol 3-phosphate to form 1-acyl-sn-glycerol 3-phosphate (lysophosphatidic acid or LPA). The next three steps are localized to the endoplasmic reticulum membrane. The enzyme 1-acyl-sn-glycerol-3-phosphate acyltransferase converts LPA into phosphatidic acid (1,2-diacyl-sn-glycerol 3-phosphate) by esterifying an acyl-group to the sn-2 position of the glycerol backbone. Next, magnesium-dependent phosphatidate phosphatase catalyzes the conversion of phosphatidic acid into diacylglycerol. Last, the enzyme diacylglycerol O-acyltransferase synthesizes triacylglycerol from diacylglycerol and a fatty acyl-CoA.

Proteins
Glycerol-3-phosphate dehydrogenase [NAD(+)] (Gpd1l, D3ZAP9); Glycerol-3-phosphate acyltransferase 2, mitochondrial (Gpat2, D3ZI76); 1-acylglycerol-3-phosphate O-acyltransferase 1; Lipin 2; Diacylglycerol O-acyltransferase 1 (Dgat1, Q9ERM3)

Metabolites
Coenzyme A; DG(14:1(9Z)/18:3(9Z,12Z,15Z)/0:0); Dihydroxyacetone phosphate; Docosanoyl-CoA; Glycerol 3-phosphate; Hydrogen Ion; LPA(14:1(9Z)/0:0); Myristoleoyl-CoA; NAD; NADH; PA(14:1(9Z)/18:3(9Z,12Z,15Z)); Phosphate; TG(14:1(9Z)/18:3(9Z,12Z,15Z)/22:0); Water; alpha-Linolenoyl-CoA

Steps
1. NADH + Dihydroxyacetone phosphate + Hydrogen Ion => NAD + Glycerol 3-phosphate; catalyst: Glycerol-3-phosphate dehydrogenase [NAD(+)], cytoplasmic (Gpd1l)
2. Myristoleoyl-CoA + Glycerol 3-phosphate => Coenzyme A + LPA(14:1(9Z)/0:0); catalyst: Glycerol-3-phosphate acyltransferase 2, mitochondrial (Gpat2)
3. Transport: LPA(14:1(9Z)/0:0) [Mitochondrial Outer Membrane] => LPA(14:1(9Z)/0:0) [Endoplasmic Reticulum Membrane]
4. alpha-Linolenoyl-CoA + LPA(14:1(9Z)/0:0) => Coenzyme A + PA(14:1(9Z)/18:3(9Z,12Z,15Z)); catalyst: 1-acylglycerol-3-phosphate O-acyltransferase 1
5. Water + PA(14:1(9Z)/18:3(9Z,12Z,15Z)) => DG(14:1(9Z)/18:3(9Z,12Z,15Z)/0:0) + Phosphate; catalyst: Lipin 2
6. DG(14:1(9Z)/18:3(9Z,12Z,15Z)/0:0) + Docosanoyl-CoA => Coenzyme A + TG(14:1(9Z)/18:3(9Z,12Z,15Z)/22:0); catalyst: Diacylglycerol O-acyltransferase (Dgat1)

Linked pathways
Glycolysis via Dihydroxyacetone phosphate

References
PMID 15057822, PMID 22673903